One subsystem of AGORA2 Enterococcus faecalis SF26630, a genome-scale metabolic model of Enterococcus faecalis SF26630, version 2.01: 24 reactions and 11 genes.

reaction | equation | compartment | EC | gene rule | PMID
Chorismate pyruvate lyase | chorismate → 4-hydroxybenzoate + Pyruvate | cytosol | 4.1.3.40 | - | -
Hydroxybenzoate octaprenyltransferase | 4-hydroxybenzoate + all-trans-Octaprenyl diphosphate → 3-Octaprenyl-4-hydroxybenzoate + Diphosphate | cytosol | 2.5.1.39 | - | -
Octaprenyl-hydroxybenzoate decarboxylase | 3-Octaprenyl-4-hydroxybenzoate + H+ → 2-Octaprenylphenol + CO2 | cytosol | 4.1.1.- | - | -
2-Octaprenylphenol hydroxylase (anaerobic) | 2-Octaprenylphenol + 2 ATP + 3 H2O + NAD+ → 2-Octaprenyl-6-hydroxyphenol + 2 ADP + 3 H+ + NADH + 2 phosphate | cytosol | - | - | -
2-octaprenyl-6-hydroxyphenol methylase | 2-Octaprenyl-6-hydroxyphenol + S-Adenosyl-L-methionine → 2-Octaprenyl-6-methoxyphenol + S-Adenosyl-L-homocysteine + H+ | cytosol | 2.1.1.222, 2.1.1.64 | - | -
2-octaprenyl-6-methoxyphenol hydroxylase (anaerobic) | 2-Octaprenyl-6-methoxyphenol + 2 ATP + 3 H2O + NAD+ → 2-Octaprenyl-6-methoxy-1,4-benzoquinol + 2 ADP + 3 H+ + NADH + 2 phosphate | cytosol | 1.14.13.- | - | -
2-Octaprenyl-6-methoxy-benzoquinol methylase | 2-Octaprenyl-6-methoxy-1,4-benzoquinol + S-Adenosyl-L-methionine → 2-Octaprenyl-3-methyl-6-methoxy- 1,4-benzoquinol + S-Adenosyl-L-homocysteine + H+ | cytosol | 2.1.1.201 | - | -
2-Octaprenyl-3-methyl-6-methoxy-1,4-benzoquinol hydroxylase (anaerobic) | 2-Octaprenyl-3-methyl-6-methoxy- 1,4-benzoquinol + 2 ATP + 3 H2O + NAD+ → 2-Octaprenyl-3-methyl-5-hydroxy-6-methoxy-1,4-benzoquinol + 2 ADP + 3 H+ + NADH + 2 phosphate | cytosol | 1.14.13.- | - | -
3-Dimethylubiquinonol 3-methyltransferase | 2-Octaprenyl-3-methyl-5-hydroxy-6-methoxy-1,4-benzoquinol + S-Adenosyl-L-methionine → S-Adenosyl-L-homocysteine + H+ + Ubiquinol-8 | cytosol | 2.1.1.64 | - | -
S-adenosylmethione,2-demthylmenaquinone methyltransferase (menaquinone 7) | S-Adenosyl-L-homocysteine + Menaquinol 7 + NADP+ → 2-Demethylmenaquinone 7 + S-Adenosyl-L-methionine + NADPH | cytosol | - | - | -
1,4-dihydroxy-2-naphthoate polyprenyltransferase | 2-Demethylmenaquinone 7 + CO2 + NADH + Diphosphate → 1,4-Dihydroxy-2-naphthoate + all-trans-Heptaprenyl diphosphate + NAD+ | cytosol | 2.5.1.74 | - | -
1,4-dihydroxy-2-naphthoate octaprenyltransferase | 1,4-Dihydroxy-2-naphthoate + all-trans-Octaprenyl diphosphate → 2-Demethylmenaquinone 8 + CO2 + H+ + Diphosphate | cytosol | - | 1158620.3.1936.peg or 1158620.3.3075.peg | -
S-adenosylmethione:2-demthylmenaquinone methyltransferase (menaquinone 8) | 2-Demethylmenaquinone 8 + S-Adenosyl-L-methionine ⇌ S-Adenosyl-L-homocysteine + H+ + Menaquinone 8 | cytosol | - | - | -
1,4-dihydroxy-2-naphthoate octaprenyltransferase | 1,4-Dihydroxy-2-naphthoate + H+ + all-trans-Octaprenyl diphosphate → 2-Demethylmenaquinol 8 + CO2 + Diphosphate | cytosol | 2.5.1.74 | - | -
S-adenosylmethione:2-demthylmenaquinole methyltransferase (menaquinone 8) | 2-Demethylmenaquinol 8 + S-Adenosyl-L-methionine → S-Adenosyl-L-homocysteine + H+ + Menaquinol 8 | cytosol | 2.1.1.163 | - | -
2 succinyl 6 hydroxy 2 4 cyclohexadiene 1 carboxylate synthase | 2-Oxoglutarate + H+ + Isochorismate ⇌ 2-Succinyl-6-hydroxy-2,4-cyclohexadiene-1-carboxylate + CO2 + Pyruvate | cytosol | 4.2.99.20, 2.2.1.9 | - | -
O-succinylbenzoate-CoA synthase | 2-Succinyl-6-hydroxy-2,4-cyclohexadiene-1-carboxylate → H2O + o-Succinylbenzoate | cytosol | 4.2.1.- | 1158620.3.547.peg or 1158620.3.859.peg | -
o-succinylbenzoate-CoA ligase | ATP + CoA + o-Succinylbenzoate → AMP + Diphosphate + O-Succinylbenzoyl-CoA | cytosol | 6.2.1.26 | 1158620.3.543.peg | -
1,4-dihydroxy-2-naphthoyl-CoA synthase | H+ + O-Succinylbenzoyl-CoA → 1,4-Dihydroxy-2-naphthoyl-CoA + H2O | cytosol | - | UCE_RS06850 | -
1,4-dihydroxy-2-naphthoyl-CoA hydrolase | 1,4-Dihydroxy-2-naphthoyl-CoA + H2O → CoA + 1,4-Dihydroxy-2-naphthoate + H+ | cytosol | - | 1158620.3.541.peg | -
naphthoate synthase | O-Succinylbenzoyl-CoA → CoA + 1,4-Dihydroxy-2-naphthoate | cytosol | 4.1.3.36 | 1158620.3.542.peg | -
isochorismate synthase | chorismate ⇌ Isochorismate | cytosol | 5.4.99.6 | 1158620.3.544.peg | -
2-succinyl-5-enolpyruvyl-6-hydroxy-3-cyclohexene-1-carboxylic-acid synthase | 2-Oxoglutarate + H+ + Isochorismate → 2-Succinyl-5-enolpyruvyl-6-hydroxy-3-cyclohexene-1-carboxylate + CO2 | cytosol | 2.2.1.9 | 1158620.3.545.peg | -
2-succinyl-6-hydroxy-2,4-cyclohexadiene-1-carboxylate synthase | 2-Succinyl-5-enolpyruvyl-6-hydroxy-3-cyclohexene-1-carboxylate → 2-Succinyl-6-hydroxy-2,4-cyclohexadiene-1-carboxylate + Pyruvate | cytosol | 4.2.99.20 | 1158620.3.546.peg | -

Genes: 1158620.3.1936.peg, 1158620.3.3075.peg, UCE_RS06850, 1158620.3.544.peg, 1158620.3.541.peg, 1158620.3.542.peg, 1158620.3.545.peg, 1158620.3.546.peg, 1158620.3.543.peg, 1158620.3.547.peg, 1158620.3.859.peg

Subsystem: Ubiquinone and other terpenoid-quinone biosynthesis